# Microbial metabolism in diverse environments - Brucella suis 1330 (part 2 of 2)
KEGG pathway bsi01120
Organism: Brucella suis 1330 (Prokaryotes > Bacteria > Alphaproteobacteria > Brucella)
Derived from the reference map by orthology, which does not show that the pathway is active here.

Further reactions:
* Pyruvate + Succinate semialdehyde <=> 2,4-Dihydroxyhept-2-enedioate. Succinate semialdehyde + Pyruvate <=> 2,4-Dihydroxyhept-2-enedioate (R01647, EC 4.1.2.52). Catalysed by 4-hydroxy-2-oxoheptanedioate aldolase: BS1330_I0840, BS1330_II1147.
* Succinate semialdehyde <=> Succinate. Succinate semialdehyde + NAD+ + H2O <=> Succinate + NADH + H+ (R00713, EC 1.2.1.16). Catalysed by succinate-semialdehyde dehydrogenase / glutarate-semialdehyde dehydrogenase: gabD, BS1330_II0396, BS1330_II1068.
* Succinate semialdehyde <=> Succinate. Succinate semialdehyde + NADP+ + H2O <=> Succinate + NADPH + H+ (R00714, EC 1.2.1.16, 1.2.1.79). Catalysed by succinate-semialdehyde dehydrogenase / glutarate-semialdehyde dehydrogenase: gabD, BS1330_II0396, BS1330_II1068.
* (S)-3-Hydroxybutanoyl-CoA <=> Acetoacetyl-CoA. (S)-3-Hydroxybutanoyl-CoA + NADP+ <=> Acetoacetyl-CoA + NADPH + H+ (R01976, EC 1.1.1.157). Catalysed by 3-hydroxybutyryl-CoA dehydrogenase: hbd, BS1330_II0220, BS1330_II1078.
* Adipyl-CoA <=> 5-Carboxy-2-pentenoyl-CoA. Adipyl-CoA + FAD <=> 5-Carboxy-2-pentenoyl-CoA + FADH2 (R06943, EC 1.3.99.-). Catalysed by acyl-CoA dehydrogenase: BS1330_II0217, BS1330_II1080.
* L-Glutamate <=> L-Glutamine. 2 L-Glutamate + NADP+ <=> L-Glutamine + 2-Oxoglutarate + NADPH + H+ (R00114, EC 1.4.1.13). Catalysed by glutamate synthase (NADPH) large chain: gltB; glutamate synthase (NADPH) small chain: gltD.
* L-Glutamate <=> 2-Oxoglutarate. L-Glutamate + NAD+ + H2O <=> 2-Oxoglutarate + Ammonia + NADH + H+ (R00243, EC 1.4.1.2). Catalysed by glutamate dehydrogenase: BS1330_I1813.
* 2-Oxoglutarate <=> Succinyl-CoA. 2-Oxoglutarate + CoA + NAD+ <=> Succinyl-CoA + CO2 + NADH + H+ (R08549, EC 1.2.1.105). Catalysed by 2-oxoglutarate dehydrogenase E1 component: sucA (BS1330_I1917); dihydrolipoyl dehydrogenase: lpdA-1, lpdA-2, lpdA-3; 2-oxoglutarate dehydrogenase E2 component (dihydrolipoamide succinyltransferase): sucB (BS1330_I1916).
* 4-Aminobutanoate <=> Succinate semialdehyde. 4-Aminobutanoate + Pyruvate <=> Succinate semialdehyde + L-Alanine (R10178, EC 2.6.1.96). Catalysed by 4-aminobutyrate---pyruvate transaminase: BS1330_I0191.
* L-Glutamate <=> L-Glutamyl-tRNA(Glu). tRNA(Glu) + L-Glutamate + ATP <=> L-Glutamyl-tRNA(Glu) + Diphosphate + AMP (R05578, EC 6.1.1.17). Catalysed by glutamyl-tRNA synthetase: gltX (BS1330_I1012), gltX (BS1330_I1143).
* (S)-4-Amino-5-oxopentanoate <=> 5-Aminolevulinate. 5-Aminolevulinate <=> (S)-4-Amino-5-oxopentanoate (R02272, EC 5.4.3.8). Catalysed by glutamate-1-semialdehyde 2,1-aminomutase: BS1330_II0430, BS1330_II1100.
* 5-Aminolevulinate <=> Porphobilinogen. 2 5-Aminolevulinate <=> Porphobilinogen + 2 H2O (R00036, EC 4.2.1.24). Catalysed by porphobilinogen synthase: hemB (BS1330_I0753).
* Porphobilinogen <=> Hydroxymethylbilane. 4 Porphobilinogen + H2O <=> Hydroxymethylbilane + 4 Ammonia (R00084, EC 2.5.1.61). Catalysed by hydroxymethylbilane synthase: hemC (BS1330_I1881).
* Hydroxymethylbilane <=> Uroporphyrinogen III. Hydroxymethylbilane <=> Uroporphyrinogen III + H2O (R03165, EC 4.2.1.75). Catalysed by uroporphyrinogen-III synthase: hemD (BS1330_I1880).
* Uroporphyrinogen III <=> Precorrin 2. 2 S-Adenosyl-L-methionine + Uroporphyrinogen III <=> 2 S-Adenosyl-L-homocysteine + Precorrin 2 (R03194, EC 2.1.1.107). Catalysed by uroporphyrin-III C-methyltransferase / precorrin-2 dehydrogenase / sirohydrochlorin ferrochelatase: cysG (BS1330_I0179); uroporphyrin-III C-methyltransferase: cobA (BS1330_I1293).
* Precorrin 2 <=> Sirohydrochlorin. Precorrin 2 + NAD+ <=> Sirohydrochlorin + NADH + H+ (R03947, EC 1.3.1.76). Catalysed by uroporphyrin-III C-methyltransferase / precorrin-2 dehydrogenase / sirohydrochlorin ferrochelatase: cysG.
* Isocitrate <=> Glyoxylate. Isocitrate <=> Succinate + Glyoxylate (R00479, EC 4.1.3.1). Catalysed by isocitrate/methylisocitrate lyase: aceA (BS1330_I1608).
* 3-Phospho-D-glycerate <=> 3-Phosphonooxypyruvate. 3-Phospho-D-glycerate + NAD+ <=> 3-Phosphonooxypyruvate + NADH + H+ (R01513, EC 1.1.1.95). Catalysed by D-3-phosphoglycerate dehydrogenase / 2-oxoglutarate reductase: serA-1 (BS1330_I1679), serA-2 (BS1330_II0450).
* Glycerone phosphate <=> Methylglyoxal. Glycerone phosphate <=> Methylglyoxal + Orthophosphate (R01016, EC 4.2.3.3). Catalysed by methylglyoxal synthase: mgsA (BS1330_II1040).
* D-Fructose 6-phosphate <=> D-Erythrose 4-phosphate. D-Fructose 6-phosphate + Orthophosphate <=> Acetyl phosphate + D-Erythrose 4-phosphate + H2O (R00761, EC 4.1.2.22). Catalysed by xylulose-5-phosphate/fructose-6-phosphate phosphoketolase: xfp (BS1330_II0382).
* D-Ribose 5-phosphate <=> 5-Phospho-alpha-D-ribose 1-diphosphate. ATP + D-Ribose 5-phosphate <=> AMP + 5-Phospho-alpha-D-ribose 1-diphosphate (R01049, EC 2.7.6.1). Catalysed by ribose-phosphate pyrophosphokinase: prsA (BS1330_I1527).
* D-Lysine <=> 6-Amino-2-oxohexanoate. D-Lysine + 2-Oxo acid <=> 6-Amino-2-oxohexanoate + D-Amino acid (R02851, EC 2.6.1.21). Catalysed by D-alanine transaminase: BS1330_II0926.
* L-Serine <=> O-Acetyl-L-serine. L-Serine + Acetyl-CoA <=> O-Acetyl-L-serine + CoA (R00586, EC 2.3.1.30). Catalysed by serine O-acetyltransferase: cysE (BS1330_I1258).
* Hydrogen sulfide + O-Acetyl-L-serine <=> Acetate + L-Cysteine. O-Acetyl-L-serine + Hydrogen sulfide <=> L-Cysteine + Acetate (R00897, EC 2.5.1.47). Catalysed by cysteine synthase: BS1330_I1049.
* L-Serine <=> 5,10-Methylenetetrahydromethanopterin. L-Serine + 5,6,7,8-Tetrahydromethanopterin <=> 5,10-Methylenetetrahydromethanopterin + Glycine + H2O (R09099, EC 2.1.2.1). Catalysed by glycine hydroxymethyltransferase: glyA.
* 2-Phospho-D-glycerate <=> 3-Phospho-D-glycerate (R01518, EC 5.4.2.11). Catalysed by 2,3-bisphosphoglycerate-dependent phosphoglycerate mutase: gpm (BS1330_II1044).
* alpha-D-Glucose 6-phosphate <=> beta-D-Fructose 6-phosphate (R02740, EC 5.3.1.9). Catalysed by glucose-6-phosphate isomerase: pgi.
* 3-Fumarylpyruvate <=> Fumarate + Pyruvate. 3-Fumarylpyruvate + H2O <=> Fumarate + Pyruvate (R01085, EC 3.7.1.20). Catalysed by fumarylpyruvate hydrolase: BS1330_I0063.
* 4-Hydroxybenzoate <=> Phenol. 4-Hydroxybenzoate <=> Phenol + CO2 (R01238, EC 4.1.1.61). Catalysed by flavin prenyltransferase: BS1330_II0290.
* 3,4-Dihydroxybenzoate <=> 3-Carboxy-cis,cis-muconate. 3,4-Dihydroxybenzoate + Oxygen <=> 3-Carboxy-cis,cis-muconate (R01631, EC 1.13.11.3). Catalysed by protocatechuate 3,4-dioxygenase, alpha subunit: pcaG (BS1330_II0640); protocatechuate 3,4-dioxygenase, beta subunit: pcaH (BS1330_II0639).
* 4-Hydroxybenzoate <=> 3,4-Dihydroxybenzoate. 4-Hydroxybenzoate + Oxygen + NADPH + H+ <=> 3,4-Dihydroxybenzoate + NADP+ + H2O (R01298, EC 1.14.13.2). Catalysed by p-hydroxybenzoate 3-monooxygenase: pobA (BS1330_II0635).
* 2,3-Dihydroxytoluene <=> 2-Hydroxy-6-keto-2,4-heptadienoate. 2,3-Dihydroxytoluene + Oxygen <=> 2-Hydroxy-6-keto-2,4-heptadienoate (R04089, EC 1.13.11.2). Catalysed by catechol 2,3-dioxygenase: BS1330_I0844.
* S-Formylglutathione <=> Formate. S-Formylglutathione + H2O <=> Formate + Glutathione (R00527, EC 3.1.2.12). Catalysed by S-formylglutathione hydrolase: BS1330_I0127.
* 2-Dehydro-3-deoxy-D-gluconate <=> (4S)-4,6-Dihydroxy-2,5-dioxohexanoate. 2-Dehydro-3-deoxy-D-gluconate + NAD+ <=> (4S)-4,6-Dihydroxy-2,5-dioxohexanoate + NADH + H+ (R01542, EC 1.1.1.127). Catalysed by 2-dehydro-3-deoxy-D-gluconate 5-dehydrogenase: BS1330_II0973.
* L-Aspartate 4-semialdehyde <=> (2S,4S)-4-Hydroxy-2,3,4,5-tetrahydrodipicolinate. L-Aspartate 4-semialdehyde + Pyruvate <=> (2S,4S)-4-Hydroxy-2,3,4,5-tetrahydrodipicolinate + H2O (R10147, EC 4.3.3.7). Catalysed by 4-hydroxy-tetrahydrodipicolinate synthase: dapA (BS1330_I0642), BS1330_II0403.
* 2-Oxohept-3-enedioate <=> 2,4-Dihydroxyhept-2-enedioate. 2-Oxohept-3-enedioate + H2O <=> 2,4-Dihydroxyhept-2-enedioate (R04132, EC 4.2.1.-). Catalysed by 2-oxo-hept-3-ene-1,7-dioate hydratase: hpaH (BS1330_II1149).
* 3-Hydroxypimeloyl-CoA <=> 3-Oxopimeloyl-CoA. 3-Hydroxypimeloyl-CoA + NAD+ <=> 3-Oxopimeloyl-CoA + NADH + H+ (R05305, EC 1.1.1.35). Catalysed by 3-hydroxyacyl-CoA dehydrogenase / enoyl-CoA hydratase / 3-hydroxybutyryl-CoA epimerase: fadB.
* Xanthine <=> Urate. Xanthine + NAD+ + H2O <=> Urate + NADH + H+ (R02103, EC 1.17.1.4). Catalysed by xanthine dehydrogenase small subunit: BS1330_I0350; xanthine dehydrogenase large subunit: BS1330_I0351.
* 5-Hydroxyisourate <=> 5-Hydroxy-2-oxo-4-ureido-2,5-dihydro-1H-imidazole-5-carboxylate. 5-Hydroxyisourate + H2O <=> 5-Hydroxy-2-oxo-4-ureido-2,5-dihydro-1H-imidazole-5-carboxylate (R06601, EC 3.5.2.17). Catalysed by 5-hydroxyisourate hydrolase: BS1330_I0509.
* (S)-Allantoin <=> Allantoate. (S)-Allantoin + H2O <=> Allantoate (R02425, EC 3.5.2.5). Catalysed by allantoinase: BS1330_I0348.
* Urea <=> HCO3- + Ammonia. Urea + 2 H2O <=> HCO3- + 2 Ammonia (R13420, EC 3.5.1.5). Catalysed by urease subunit alpha: ureC (BS1330_I0271), ureC (BS1330_I1353); urease subunit beta: ureB (BS1330_I0270), ureB (BS1330_I1352); urease subunit gamma: ureA (BS1330_I0269), ureA (BS1330_I1351).
* Ammonia <=> L-Glutamine. ATP + L-Glutamate + Ammonia <=> ADP + Orthophosphate + L-Glutamine (R00253, EC 6.3.1.2). Catalysed by glutamine synthetase: glnA (BS1330_I1000), BS1330_II0725, BS1330_II0761.
* (S)-Ureidoglycine <=> (S)-Ureidoglycolate. (S)-Ureidoglycine + H2O <=> (S)-Ureidoglycolate + Ammonia (R05554, EC 3.5.3.26). Catalysed by (S)-ureidoglycine aminohydrolase: BS1330_I0347.
* Acrylic acid <=> Acrylamide. Acrylic acid + Ammonia <=> Acrylamide + H2O (R05551, EC 3.5.1.4). Catalysed by amidase: BS1330_II0098, BS1330_II1095.
* 3'-Phosphoadenylyl sulfate <=> Adenylyl sulfate. 3'-Phosphoadenylyl sulfate + H2O <=> Adenylyl sulfate + Orthophosphate (R00508, EC 3.1.3.7). Catalysed by 3'(2'), 5'-bisphosphate nucleotidase: cysQ (BS1330_I0195).
* O-Succinyl-L-homoserine + Hydrogen sulfide <=> L-Homocysteine + Succinate (R01288, EC 2.5.1.-). Catalysed by O-succinylhomoserine sulfhydrylase: metZ (BS1330_I0306).
* 3-Oxoadipate <=> 3-Oxoadipyl-CoA. Succinyl-CoA + 3-Oxoadipate <=> Succinate + 3-Oxoadipyl-CoA (R02990, EC 2.8.3.6). Catalysed by 3-oxoadipate CoA-transferase, alpha subunit: pcaI (BS1330_II0632); 3-oxoadipate CoA-transferase, beta subunit: pcaJ (BS1330_II0631).
* Thiosulfate <=> Sulfite. Thiosulfate + Cyanide ion <=> Sulfite + Thiocyanate (R01931, EC 2.8.1.1). Catalysed by thiosulfate/3-mercaptopyruvate sulfurtransferase: BS1330_I1051.
* D-Glucose 1-phosphate <=> UDP-glucose. UTP + D-Glucose 1-phosphate <=> Diphosphate + UDP-glucose (R00289, EC 2.7.7.9). Catalysed by UTP--glucose-1-phosphate uridylyltransferase: galU (BS1330_II0071).
* UDP-glucose <=> UDP-glucuronate. UDP-glucose + H2O + 2 NAD+ <=> UDP-glucuronate + 2 NADH + 2 H+ (R00286, EC 1.1.1.22). Catalysed by UDPglucose 6-dehydrogenase: ugd (BS1330_II0540).
* O-Phospho-L-serine <=> L-Serine. O-Phospho-L-serine + H2O <=> L-Serine + Orthophosphate (R00582, EC 3.1.3.3). Catalysed by phosphoserine phosphatase: serB (BS1330_I1385).
* Ethanol <=> Acetaldehyde. Ethanol + NAD+ <=> Acetaldehyde + NADH + H+ (R00754, EC 1.1.1.1). Catalysed by alcohol dehydrogenase: BS1330_I0848, BS1330_II0727; alcohol dehydrogenase, propanol-preferring: BS1330_I0203, BS1330_I1057.
* D-Fructose 1-phosphate <=> Glycerone phosphate. D-Fructose 1-phosphate <=> Glycerone phosphate + D-Glyceraldehyde (R02568, EC 4.1.2.13). Catalysed by fructose-bisphosphate aldolase, class II: fbaA.
* alpha-D-Glucose <=> beta-D-Glucose (R01602, EC 5.1.3.3). Catalysed by aldose 1-epimerase: galM (BS1330_I0853).
* beta-D-Glucose <=> beta-D-Glucose 6-phosphate. ATP + beta-D-Glucose <=> ADP + beta-D-Glucose 6-phosphate (R01600, EC 2.7.1.2). Catalysed by glucokinase: glk (BS1330_II1041).
* alpha-D-Glucose <=> alpha-D-Glucose 6-phosphate. ATP + alpha-D-Glucose <=> ADP + alpha-D-Glucose 6-phosphate (R01786, EC 2.7.1.2). Catalysed by glucokinase: glk.
* D-Glucose 1-phosphate <=> alpha-D-Glucose 6-phosphate (R00959, EC 5.4.2.2). Catalysed by phosphoglucomutase: pgm (BS1330_I0058).
* Butanoyl-CoA <=> Crotonoyl-CoA. Butanoyl-CoA + FAD <=> FADH2 + Crotonoyl-CoA (R01175, EC 1.3.8.1). Catalysed by butyryl-CoA dehydrogenase: BS1330_II0444.
* myo-Inositol <=> 2,4,6/3,5-Pentahydroxycyclohexanone. myo-Inositol + NAD+ <=> 2,4,6/3,5-Pentahydroxycyclohexanone + NADH + H+ (R01183, EC 1.1.1.18). Catalysed by myo-inositol 2-dehydrogenase / D-chiro-inositol 1-dehydrogenase: idhA (BS1330_II0704).
* 2,4,6/3,5-Pentahydroxycyclohexanone <=> 3D-3,5/4-Trihydroxycyclohexane-1,2-dione. 2,4,6/3,5-Pentahydroxycyclohexanone <=> 3D-3,5/4-Trihydroxycyclohexane-1,2-dione + H2O (R02782, EC 4.2.1.44). Catalysed by inosose dehydratase: iolE (BS1330_II0708).
* 3D-3,5/4-Trihydroxycyclohexane-1,2-dione <=> 5-Deoxy-D-glucuronate. 3D-3,5/4-Trihydroxycyclohexane-1,2-dione + H2O <=> 5-Deoxy-D-glucuronate (R08603, EC 3.7.1.22). Catalysed by 3D-(3,5/4)-trihydroxycyclohexane-1,2-dione acylhydrolase (decyclizing): iolD (BS1330_II0707).
* D-Glucuronate <=> D-Fructuronate (R01482, EC 5.3.1.12). Catalysed by glucuronate isomerase: BS1330_II0805.
* Pyridoxamine <=> Pyridoxal. Pyridoxamine + H2O + Oxygen <=> Pyridoxal + Ammonia + Hydrogen peroxide (R01710, EC 1.4.3.5). Catalysed by pyridoxamine 5'-phosphate oxidase: pdxH (BS1330_I0417).
* Pyridoxine <=> Pyridoxal. Pyridoxine + Oxygen <=> Pyridoxal + Hydrogen peroxide (R01711, EC 1.4.3.5). Catalysed by pyridoxamine 5'-phosphate oxidase: pdxH.
* L-Homoserine <=> O-Phospho-L-homoserine. ATP + L-Homoserine <=> ADP + O-Phospho-L-homoserine (R01771, EC 2.7.1.39). Catalysed by homoserine kinase type II: thrB (BS1330_I0477).
* O-Phospho-L-homoserine <=> L-Threonine. O-Phospho-L-homoserine + H2O <=> L-Threonine + Orthophosphate (R01466, EC 4.2.3.1). Catalysed by threonine synthase: thrC (BS1330_I0485).
* L-Threonine <=> Glycine. L-Threonine <=> Glycine + Acetaldehyde (R00751, EC 4.1.2.48). Catalysed by threonine aldolase: BS1330_II0052.
* L-Homoserine <=> L-Aspartate 4-semialdehyde. L-Homoserine + NAD+ <=> L-Aspartate 4-semialdehyde + NADH + H+ (R01773, EC 1.1.1.3). Catalysed by homoserine dehydrogenase: hom (BS1330_I1270).
* L-Homoserine <=> L-Aspartate 4-semialdehyde. L-Homoserine + NADP+ <=> L-Aspartate 4-semialdehyde + NADPH + H+ (R01775, EC 1.1.1.3). Catalysed by homoserine dehydrogenase: hom.
* L-Homoserine <=> O-Succinyl-L-homoserine. Succinyl-CoA + L-Homoserine <=> CoA + O-Succinyl-L-homoserine (R01777, EC 2.3.1.46). Catalysed by homoserine O-succinyltransferase/O-acetyltransferase: metA (BS1330_II0482).
* 2,4-Diketo-3-deoxy-L-fuconate <=> (S)-Lactate. 2,4-Diketo-3-deoxy-L-fuconate + H2O <=> (S)-Lactate + Pyruvate (R10691, EC 3.7.1.26). Catalysed by 2,4-didehydro-3-deoxy-L-rhamnonate hydrolase: BS1330_I0244.
* N-Succinyl-LL-2,6-diaminoheptanedioate <=> LL-2,6-Diaminoheptanedioate. N-Succinyl-LL-2,6-diaminoheptanedioate + H2O <=> Succinate + LL-2,6-Diaminoheptanedioate (R02734, EC 3.5.1.18). Catalysed by succinyl-diaminopimelate desuccinylase: dapE (BS1330_II1023).
* LL-2,6-Diaminoheptanedioate <=> meso-2,6-Diaminoheptanedioate (R02735, EC 5.1.1.7). Catalysed by diaminopimelate epimerase: dapF (BS1330_I1926).
* meso-2,6-Diaminoheptanedioate <=> L-Lysine. meso-2,6-Diaminoheptanedioate <=> L-Lysine + CO2 (R00451, EC 4.1.1.20). Catalysed by diaminopimelate decarboxylase: lysA (BS1330_I1977).
* 4-Hydroxy-3-methoxy-benzaldehyde <=> Vanillate. 4-Hydroxy-3-methoxy-benzaldehyde + NAD+ + H2O <=> Vanillate + NADH + H+ (R05699, EC 1.2.1.67). Catalysed by vanillin dehydrogenase: BS1330_I0368.
* L-Fuculose 1-phosphate <=> (S)-Lactaldehyde + Glycerone phosphate. L-Fuculose 1-phosphate <=> Glycerone phosphate + (S)-Lactaldehyde (R02262, EC 4.1.2.17). Catalysed by L-fuculose-phosphate aldolase: BS1330_II1102.
* 2-Carboxy-2,5-dihydro-5-oxofuran-2-acetate <=> 3-Carboxy-cis,cis-muconate (R03307, EC 5.5.1.2). Catalysed by 3-carboxy-cis,cis-muconate cycloisomerase: BS1330_II0641.
* 2-Carboxy-2,5-dihydro-5-oxofuran-2-acetate <=> 2-Oxo-2,3-dihydrofuran-5-acetate. 2-Carboxy-2,5-dihydro-5-oxofuran-2-acetate <=> 2-Oxo-2,3-dihydrofuran-5-acetate + CO2 (R03470, EC 4.1.1.44). Catalysed by 4-carboxymuconolactone decarboxylase: pcaC (BS1330_II0638).
* (2E)-5-Methylhexa-2,4-dienoyl-CoA <=> 3-Hydroxy-5-methylhex-4-enoyl-CoA. (2E)-5-Methylhexa-2,4-dienoyl-CoA + H2O <=> 3-Hydroxy-5-methylhex-4-enoyl-CoA (R08093, EC 4.2.1.17). Catalysed by enoyl-CoA hydratase: BS1330_I2178, BS1330_II0219, BS1330_II1079; 3-hydroxyacyl-CoA dehydrogenase / enoyl-CoA hydratase / 3-hydroxybutyryl-CoA epimerase: fadB.
* 3-Hydroxy-5-methylhex-4-enoyl-CoA <=> 5-Methyl-3-oxo-4-hexenoyl-CoA. 3-Hydroxy-5-methylhex-4-enoyl-CoA + NAD+ <=> 5-Methyl-3-oxo-4-hexenoyl-CoA + NADH + H+ (R08094, EC 1.1.1.35). Catalysed by 3-hydroxyacyl-CoA dehydrogenase / enoyl-CoA hydratase / 3-hydroxybutyryl-CoA epimerase: fadB.
* O-Phospho-L-serine <=> 3-Phosphonooxypyruvate. O-Phospho-L-serine + 2-Oxoglutarate <=> 3-Phosphonooxypyruvate + L-Glutamate (R04173, EC 2.6.1.52). Catalysed by phosphoserine aminotransferase: serC (BS1330_I1681).
* 2,3,4,5-Tetrahydrodipicolinate <=> (2S,4S)-4-Hydroxy-2,3,4,5-tetrahydrodipicolinate. 2,3,4,5-Tetrahydrodipicolinate + NAD+ + H2O <=> (2S,4S)-4-Hydroxy-2,3,4,5-tetrahydrodipicolinate + NADH + H+ (R04198, EC 1.17.1.8). Catalysed by 4-hydroxy-tetrahydrodipicolinate reductase: dapB (BS1330_II1043).
* 2,3,4,5-Tetrahydrodipicolinate <=> (2S,4S)-4-Hydroxy-2,3,4,5-tetrahydrodipicolinate. 2,3,4,5-Tetrahydrodipicolinate + NADP+ + H2O <=> (2S,4S)-4-Hydroxy-2,3,4,5-tetrahydrodipicolinate + NADPH + H+ (R04199, EC 1.17.1.8). Catalysed by 4-hydroxy-tetrahydrodipicolinate reductase: dapB.
* 2,3,4,5-Tetrahydrodipicolinate <=> N-Succinyl-2-L-amino-6-oxoheptanedioate. Succinyl-CoA + 2,3,4,5-Tetrahydrodipicolinate + H2O <=> CoA + N-Succinyl-2-L-amino-6-oxoheptanedioate (R04365, EC 2.3.1.117). Catalysed by 2,3,4,5-tetrahydropyridine-2,6-dicarboxylate N-succinyltransferase: dapD (BS1330_II1020).
* N-Succinyl-LL-2,6-diaminoheptanedioate <=> N-Succinyl-2-L-amino-6-oxoheptanedioate. N-Succinyl-LL-2,6-diaminoheptanedioate + 2-Oxoglutarate <=> N-Succinyl-2-L-amino-6-oxoheptanedioate + L-Glutamate (R04475, EC 2.6.1.17). Catalysed by acetylornithine/N-succinyldiaminopimelate aminotransferase: argD (BS1330_I0302).
* 3-Sulfocatechol <=> 2-Hydroxymuconate. 3-Sulfocatechol + Oxygen + H2O <=> 2-Hydroxymuconate + Sulfite (R07795, EC 1.13.11.2). Catalysed by catechol 2,3-dioxygenase: BS1330_I0844.
* Chloroacetaldehyde <=> Chloroacetic acid. Chloroacetaldehyde + NAD+ + H2O <=> Chloroacetic acid + NADH + H+ (R05286, EC 1.2.1.3). Catalysed by aldehyde dehydrogenase (NAD+): BS1330_II0666, BS1330_II1006.
* Chloroacetic acid <=> Glycolate. Chloroacetic acid + H2O <=> Glycolate + Hydrochloric acid (R05287, EC 3.8.1.2). Catalysed by 2-haloacid dehalogenase: BS1330_I0493, BS1330_I0561.
* trans-3-Chloro-2-propene-1-ol <=> trans-3-Chloroallyl aldehyde. trans-3-Chloro-2-propene-1-ol + NAD+ <=> trans-3-Chloroallyl aldehyde + NADH + H+ (R05233, EC 1.1.1.1). Catalysed by alcohol dehydrogenase: BS1330_I0848, BS1330_II0727; alcohol dehydrogenase, propanol-preferring: BS1330_I0203, BS1330_I1057.
* trans-3-Chloroallyl aldehyde <=> trans-3-Chloroacrylic acid. trans-3-Chloroallyl aldehyde + H2O <=> trans-3-Chloroacrylic acid + 2 H+ (R05237, EC 1.2.1.3). Catalysed by aldehyde dehydrogenase (NAD+): BS1330_II0666, BS1330_II1006.
* cis-3-Chloro-2-propene-1-ol <=> cis-3-Chloroallyl aldehyde. cis-3-Chloro-2-propene-1-ol + NAD+ <=> cis-3-Chloroallyl aldehyde + NADH + H+ (R05234, EC 1.1.1.1). Catalysed by alcohol dehydrogenase: BS1330_I0848, BS1330_II0727; alcohol dehydrogenase, propanol-preferring: BS1330_I0203, BS1330_I1057.
* cis-3-Chloroallyl aldehyde <=> cis-3-Chloroacrylic acid. cis-3-Chloroallyl aldehyde + H2O <=> cis-3-Chloroacrylic acid + 2 H+ (R05238, EC 1.2.1.3). Catalysed by aldehyde dehydrogenase (NAD+): BS1330_II0666, BS1330_II1006.
* 3-Vinylcatechol <=> 2-Hydroxy-6-oxoocta-2,4,7-trienoate. 3-Vinylcatechol + Oxygen <=> 2-Hydroxy-6-oxoocta-2,4,7-trienoate (R05404, EC 1.13.11.2). Catalysed by catechol 2,3-dioxygenase: BS1330_I0844.
* Phenylpropanoate <=> cis-3-(Carboxy-ethyl)-3,5-cyclo-hexadiene-1,2-diol. Phenylpropanoate + Oxygen + NADH + H+ <=> cis-3-(Carboxy-ethyl)-3,5-cyclo-hexadiene-1,2-diol + NAD+ (R06782, EC 1.14.12.19). Catalysed by 3-phenylpropionate/trans-cinnamate dioxygenase ferredoxin reductase component: BS1330_II0722.
* 4-Chlorocatechol <=> 5-Chloro-2-hydroxymuconic semialdehyde. 4-Chlorocatechol + Oxygen <=> 5-Chloro-2-hydroxymuconic semialdehyde (R05406, EC 1.13.11.2). Catalysed by catechol 2,3-dioxygenase: BS1330_I0844.
* Lactoyl-CoA <=> (S)-Lactate. Lactoyl-CoA + Acetate <=> (S)-Lactate + Acetyl-CoA (R05508, EC 2.8.3.1). Catalysed by propionate CoA-transferase: BS1330_I2041.
* D-Mannonate <=> 2-Dehydro-3-deoxy-D-gluconate. D-Mannonate <=> 2-Dehydro-3-deoxy-D-gluconate + H2O (R05606, EC 4.2.1.8). Catalysed by mannonate dehydratase: uxuA (BS1330_II0807).
* 1-Hydroxymethylnaphthalene <=> 1-Naphthaldehyde. 1-Hydroxymethylnaphthalene + NAD+ <=> 1-Naphthaldehyde + NADH + H+ (R06917, EC 1.1.1.1). Catalysed by alcohol dehydrogenase: BS1330_I0848, BS1330_II0727; alcohol dehydrogenase, propanol-preferring: BS1330_I0203, BS1330_I1057.
* (2-Naphthyl)methanol <=> 2-Naphthaldehyde. (2-Naphthyl)methanol + NAD+ <=> 2-Naphthaldehyde + NADH + H+ (R06927, EC 1.1.1.1). Catalysed by alcohol dehydrogenase: BS1330_I0848, BS1330_II0727; alcohol dehydrogenase, propanol-preferring: BS1330_I0203, BS1330_I1057.
* 2-Phenylacetamide <=> Phenylacetic acid. 2-Phenylacetamide + H2O <=> Phenylacetic acid + Ammonia (R02540, EC 3.5.1.4). Catalysed by amidase: BS1330_II0098, BS1330_II1095.
* Benzamide <=> Benzoate. Benzamide + H2O <=> Benzoate + Ammonia (R05590, EC 3.5.1.4). Catalysed by amidase: BS1330_II0098, BS1330_II1095.
* Trinitrotoluene <=> 4-Hydroxylamino-2,6-dinitrotoluene. Trinitrotoluene + 2 NADPH + 2 H+ <=> 4-Hydroxylamino-2,6-dinitrotoluene + 2 NADP+ + H2O (R08014, EC 1.-.-.-). Catalysed by N-ethylmaleimide reductase: BS1330_II0894.
* Trinitrotoluene <=> 4-Hydroxylamino-2,6-dinitrotoluene. Trinitrotoluene + 2 NADH + 2 H+ <=> 4-Hydroxylamino-2,6-dinitrotoluene + 2 NAD+ + H2O (R08017, EC 1.-.-.-). Catalysed by N-ethylmaleimide reductase: BS1330_II0894.
* Trinitrotoluene <=> 2-Hydroxylamino-4,6-dinitrotoluene. Trinitrotoluene + 2 NADH + 2 H+ <=> 2-Hydroxylamino-4,6-dinitrotoluene + 2 NAD+ + H2O (R08042, EC 1.-.-.-). Catalysed by N-ethylmaleimide reductase: BS1330_II0894.
* L-Fuconate <=> 2-Dehydro-3-deoxy-L-fuconate. L-Fuconate <=> 2-Dehydro-3-deoxy-L-fuconate + H2O (R03688, EC 4.2.1.68). Catalysed by L-fuconate dehydratase: BS1330_I0245.
* 2-Dehydro-3-deoxy-L-fuconate <=> 2,4-Diketo-3-deoxy-L-fuconate. 2-Dehydro-3-deoxy-L-fuconate + NAD+ <=> 2,4-Diketo-3-deoxy-L-fuconate + NADH + H+ (R10690, EC 1.1.1.434). Catalysed by 2-dehydro-3-deoxy-L-fuconate 4-dehydrogenase: BS1330_I0243.
* 1D-chiro-Inositol <=> 1-Keto-D-chiro-inositol. 1D-chiro-Inositol + NAD+ <=> 1-Keto-D-chiro-inositol + NADH + H+ (R09951, EC 1.1.1.369). Catalysed by myo-inositol 2-dehydrogenase / D-chiro-inositol 1-dehydrogenase: idhA.

Other genes on the map:
* fucU (BS1330_I1332): fucose operon fucU protein [K02431; EC 5.1.3.29]
* BS1330_I1022: ferredoxin, 2Fe-2S [K04755]

Modules complete in this genome:
* Pentose phosphate pathway (Pentose phosphate cycle) (M00004)
* Pentose phosphate pathway, oxidative phase, glucose-6P => ribulose-5P (M00006)
* Pentose phosphate pathway, non-oxidative phase, fructose-6P => ribose-5P (M00007)
* Assimilatory sulfate reduction, sulfate => H2S (M00176)
* Denitrification, nitrate => nitrogen (M00529)
* CAM (Crassulacean acid metabolism), light (M00169)

Related pathways:
* Glycolysis / Gluconeogenesis; Citrate cycle (TCA cycle); Pentose phosphate pathway; Fructose and mannose metabolism; Ascorbate and aldarate metabolism; Purine metabolism; Glycine, serine and threonine metabolism; Lysine biosynthesis; Lysine degradation; Tyrosine metabolism; Phenylalanine metabolism; Chlorocyclohexane and chlorobenzene degradation; Benzoate degradation; Phosphonate and phosphinate metabolism; Inositol phosphate metabolism; Pyruvate metabolism; Xylene degradation; Chloroalkane and chloroalkene degradation; Naphthalene degradation; Aminobenzoate degradation; Glyoxylate and dicarboxylate metabolism; Nitrotoluene degradation; Styrene degradation; Methane metabolism; Carbon fixation by Calvin cycle; Other carbon fixation pathways; Vitamin B6 metabolism; Nicotinate and nicotinamide metabolism; Pinene, camphor and geraniol degradation; Nitrogen metabolism; Sulfur metabolism; Caprolactam degradation
